Model Exported from COBRA Toolbox (emilpaulitz/PCM): MetaCyc:L-Ndelta-acetylornithine biosynthesis
Organism: an organism or community that the file does not name
3 reactions and 3 genes.

1. (spontaneous)
   L-glutamic <-> H2O, water + H+, proton + (S)-1-pyrroline-5-carboxylate  (chloroplast)

2. L-arginine amidinohydrolase, EC 3.5.3.1
   H2O, water + L-Arginine <-> L-Ornithine + Urea  (chloroplast)
   Genes: lcl_CM022215.1_prot_KAF7005876.1_573 or lcl_CM022216.1_prot_KAF7013190.1_409
   Note: Imported from aragem model, gpr from Uniprot

3. L-ornithine:2-oxo-acid aminotransferase, EC 2.6.1.13
   alpha-Ketoglutarate, 2-Oxoglutarate + L-Ornithine + H+, proton <-> Glutamate + L-glutamic  (chloroplast)
   Genes: lcl_CM022213.1_prot_KAF6995687.1_3166
   Note: Evidence and GPR from Uniprot or BRENDA